One subsystem of EMBL GEMs Streptomyces albus DSM 41398, a genome-scale metabolic model of Streptomyces albus DSM 41398: 6 reactions and 7 genes.
The model file names no subsystems; reactions are grouped by the subsystem or pathway that their identifiers have in BiGG, VMH, KEGG or MetaCyc, so a group may be only a fragment of its pathway.

- ATP + CoA + Hexadecanoate (n-C16:0) -> AMP + Palmitoyl-CoA (n-C16:0CoA) + Diphosphate in the cytosol. Fatty acid  CoA ligase  hexadecanoate (EC 6.2.1.3), encoded by WP_040246368.1 or WP_040253699.1 or WP_040254046.1 or WP_040254894.1 or WP_052482027.1 or WP_052482462.1 or WP_078845438.1.
- ATP + CoA + Hexadecenoate (n-C16:1) -> AMP + Hexadecenoyl-CoA (n-C16:1CoA) + Diphosphate in the cytosol. Fatty acid  CoA ligase  hexadecenoate, encoded by WP_040246368.1 or WP_040254046.1 or WP_040254894.1 or WP_052482462.1 or WP_078845438.1.
- ATP + CoA + Octadecanoate (n-C18:0) -> AMP + Diphosphate + Stearoyl-CoA (n-C18:0CoA) in the cytosol. Fatty acid  CoA ligase  octadecanoate (EC 6.2.1.3), encoded by WP_040254046.1 or WP_052482462.1.
- ATP + CoA + Octadecenoate (n-C18:1) -> AMP + Octadecenoyl-CoA (n-C18:1CoA) + Diphosphate in the cytosol. Fatty acid  CoA ligase  octadecenoate, encoded by WP_040246368.1 or WP_040254046.1 or WP_040254894.1 or WP_052482462.1 or WP_078845438.1.
- ATP + CoA + Arachidic acid -> AMP + Diphosphate + Arachidyl coenzyme A in the cytosol. Fatty-acid--CoA ligase, encoded by WP_040254046.1 or WP_052482462.1.
- ATP + CoA + Octanoate (n-C8:0) -> AMP + Octanoyl-CoA (n-C8:0CoA) + Diphosphate in the cytosol. Fatty-acid--CoA ligase (octanoate) (EC 6.2.1.3), encoded by WP_040254046.1 or WP_052482462.1.

Subsystem: Fatty acid activation